One subsystem of SRR9275559.asm1 (Gibbons-Lab/2021_microbiome_course_data), a genome-scale metabolic model of an organism or community that the file does not name: 4 reactions and 1 gene.
The model file names no subsystems; reactions are grouped by the subsystem or pathway that their identifiers have in BiGG, VMH, KEGG or MetaCyc, so a group may be only a fragment of its pathway.

- CoA + R Mevalonate + 2 NADP+ <=> 2 H+ + Hydroxymethylglutaryl CoA + 2 NADPH in the cytosol. Hydroxymethylglutaryl CoA reductase (EC 1.1.1.34), no gene assigned.
- ATP + R Mevalonate => R 5 Phosphomevalonate + ADP + H+ in the cytosol. Mevalonate kinase  atp (EC 2.7.1.36), encoded by k141_19_19.
- R 5 Phosphomevalonate + ATP => R 5 Diphosphomevalonate + ADP in the cytosol. Phosphomevalonate kinase (EC 2.7.4.2), no gene assigned.
- R 5 Diphosphomevalonate + ATP => ADP + CO2 + Isopentenyl diphosphate + Phosphate in the cytosol. Diphosphomevalonate decarboxylase (EC 4.1.1.33), no gene assigned.

Subsystem: Sterol Biosynthesis